One subsystem of AGORA2 Escherichia coli KTE98, a genome-scale metabolic model of Escherichia coli KTE98, version 2.01: 4 reactions and 10 genes.

1. Retinol Dehydrogenase (All-Trans), EC 1.1.1.1, 1.1.1.105
   NAD+ + All-trans-Retinol <-> H+ + NADH + All-trans-Retinal  (cytosol)
   Genes: A1WI_RS17185 or A1WI_RS00575 or A1WI_RS18800 or A1WI_RS07815 or WP_001058802.1 or A1WI_RS22225 or A1WI_RS06865

2. Retinol Isomerase (11-Cis), EC 5.2.1.7
   All-trans-Retinol <-> 11-cis-retinol  (cytosol)
   Genes: WP_001216325.1

3. Long-Chain-Alcohol O-Fatty-Acyltransferase, EC 2.3.1.75, 2.3.1.76, 2.3.1.135
   Palmitoyl-CoA (n-C16:0CoA) + 11-cis-retinol <-> 11-Cis-Retinyl-Palmitate + CoA  (cytosol)
   Genes: A1WI_RS10360 or WP_000086732.1

4. Acyl-CoA:retinol O-acyltransferase
   Acyl coenzyme A + All-trans-Retinol <-> Retinyl Ester + CoA + H+  (cytosol)
   Genes: WP_000086732.1 or A1WI_RS10360

Genes: A1WI_RS10360, WP_000086732.1, A1WI_RS17185, A1WI_RS00575, A1WI_RS18800, A1WI_RS07815, WP_001058802.1, A1WI_RS22225, A1WI_RS06865, WP_001216325.1

Subsystem: Vitamin A metabolism